N-Acetylneuraminate, N-Acetylmannosamine, and N-Acetylglucosamine Degradation (SMP0485877)

Organism: Escherichia coli O157:H7 str. TW14359
Category: Metabolite Pathway / Metabolic
Propagated by homology from SMP0002044

Description
The degradation of N-acetylneuraminate begins with its incorporation into the cytosol through a hydrogen symporter. Once inside the cytosol it is degraded by a N-acetylneuraminate lyase resulting in a release of a pyruvic acid and N-acetymannosamine. The latter compound is phosphorylated by an ATP driven N-Acetylmannosamine kinase resulting in the release of an ADP, a hydrogen ion and a N-Acetyl-D-mannosamine 6-phosphate. This phosphorylated compound is then metabolized by a putative N-acetylmannosamine-6-phosphate 2-epimerase resulting in the release of a N-Acetyl-D-glucosamine 6-phosphate. This compound is then deacetylated through a N-acetylglucosamine-6-phosphate deacetylase resulting in the release of an Acetic acid and a glucosamine 6-phosphate This compound can then be deaminated through a glucosamine-6-phosphate deaminase resulting in the release of an ammonium and a beta-D-fructofuranose 6-phosphate which can then be incorporated into the glycolysis pathway.

References
PMID 1646603, PMID 8081752, PMID 9047371, PMID 9278503, PMID 16738553, PMID 9864311, PMID 9143339, PMID 16630633, PMID 2668691, PMID 3284790, PMID 8240271, PMID 2190615, PMID 19376874